AGORA2 Helicobacter pylori Hp P 11: Nucleotide sugar metabolism
Organism: Helicobacter pylori Hp P 11
4 reactions and 2 genes.
Reactions are grouped by the subsystem they have in other AGORA2 strains.

1. GTP:alpha-D-glucose-1-phosphate guanylyltransferase
   D-Glucose 1-phosphate + GTP + proton => GDP-glucose + Diphosphate  (cytoplasm)
   Genes: AYS06_RS01370

2. Glucose-1-Phosphate Thymidylyltransferase, EC 2.7.7.24
   dTTP + D-Glucose 1-phosphate + proton => dTDP-glucose(2-) + Diphosphate  (cytoplasm)
   MetaNetX MNXR69063

3. DTDPglucose 4, 6-Dehydratase, EC 4.2.1.46
   dTDP-glucose(2-) => dTDP-4-dehydro-6-deoxy-alpha-D-glucose(2-) + Water  (cytoplasm)
   MetaNetX MNXR5009

4. UDP-4-amino-4-deoxy-L-arabinose--oxoglutarate aminotransferase
   L-glutamate + UDP-4-ketopentose <=> 2-Oxoglutarate + UDP-4-amino-4-deoxy-L-arabinose  (cytoplasm)
   Genes: WP_000657293.1

Genes: AYS06_RS01370, WP_000657293.1